L-threonine degradation IV in Roseicyclus elongatus
Subsystem of Roseibacterium-elongatum (paromita98/RECONSTRUCTION-OF-GENOME-SCALE-METABOLIC-MODEL), a genome-scale metabolic model of Roseicyclus elongatus. It holds 4 reactions.

1. L-threonine acetaldehyde-lyase (glycine-forming) (rxn00541_c0), EC 4.1.2.48, 4.1.2.5
   L-Threonine => Acetaldehyde + Glycine  (cytosol)
   KEGG R00751; MetaNetX MNXR104833

2. L-Allothreonine acetaldehyde-lyase (rxn04142_c0), EC 4.1.2.48, 4.1.2.5
   L-Allothreonine <=> Acetaldehyde + Glycine  (cytosol)
   KEGG R06171; MetaNetX MNXR104834

3. acetaldehyde:NAD+ oxidoreductase (CoA-acetylating) (rxn00171_c0), EC 1.2.1.10
   NAD + CoA + Acetaldehyde <=> H+ + NADH + Acetyl-CoA  (cytosol)
   KEGG R00228; MetaNetX MNXR95210

4. butanal:NAD+ oxidoreductase (CoA-acylating) (rxn00869_c0), EC 1.2.1.10
   NAD + CoA + Butanal <=> H+ + NADH + Butyryl-CoA  (cytosol)
   KEGG R01172; MetaNetX MNXR96320